Folate biosynthesis in Methanococcus maripaludis X1
Subsystem of Path2Models BMID000000141136, a genome-scale metabolic model of Methanococcus maripaludis X1. It holds 10 reactions and 9 genes.
The model assigns no subsystems; reactions are grouped by the KEGG pathway of their KEGG reaction, so a group may be only a fragment of its pathway. Arrows are two-way because the pipeline did not curate directions.

reaction | equation | compartment | EC | gene rule | PMID
GTP 8,9-lyase (cyclic pyranopterin monophosphate-forming) | H2O + GTP ⇌ diphosphate(3-) + cyclic pyranopterin monophosphate hydrate | intracellular | 4.1.99.18 | moaA [GYY_03620] or moaC [GYY_06165] | -
R09395 | cyclic pyranopterin monophosphate hydrate + 2 a sulfur acceptor ⇌ Molybdopterin | intracellular | - | GYY_RS06840 [GYY_07010] or GYY_RS07470 [GYY_07615] | -
7-carboxy-7-carbaguanine:ammonia ligase (ADP-forming) | H(+) + H2O + 7-cyano-7-deazaguanine + ADP + phosphate ⇌ NH4(+) + ATP + 7-carboxy-7-deazaguanine | intracellular | 6.3.4.20 | queC [GYY_01150] | -
4-amino-4-deoxychorismate pyruvate-lyase | H(+) + pyruvate + 4-aminobenzoate ⇌ 4-amino-4-deoxychorismate(1-) | intracellular | 4.1.3.38 | MetaCyc_GH1C_147_MONOMER | -
chorismate:L-glutamine aminotransferase | chorismate(2-) + L-glutamine zwitterion ⇌ 4-amino-4-deoxychorismate(1-) + L-glutamate | intracellular | 2.6.1.85 | MetaCyc_GH1C_1820_MONOMER | -
R04621 | phosphate + 7,8-dihydroneopterin ⇌ 7,8-dihydroneopterin 3'-phosphate(2-) + H2O | intracellular | 3.6.1.- | - | -
2-amino-4-hydroxy-6-(D-erythro-1,2,3-trihydroxypropyl)-7,8-dihydropteridine glycolaldehyde-lyase | 7,8-dihydroneopterin ⇌ glycolaldehyde + 2-amino-6-(hydroxymethyl)-7,8-dihydropteridin-4-ol | intracellular | 4.1.2.25 | - | -
ATP:2-amino-4-hydroxy-6-hydroxymethyl-7,8-dihydropteridine 6'-pyrophosphotransferase | H(+) + 2-Amino-4-hydroxy-6-hydroxymethyl-7,8-dihydropteridine diphosphate + AMP ⇌ ATP + 2-amino-6-(hydroxymethyl)-7,8-dihydropteridin-4-ol | intracellular | 2.7.6.3 | - | -
2-amino-4-hydroxy-6-(erythro-1,2,3-trihydroxypropyl) dihydropteridine triphosphate lyase | H(+) + triphosphate(4-) + 6-pyruvoyl-5,6,7,8-tetrahydropterin ⇌ H(+) + 7,8-dihydroneopterin 3'-triphosphate(4-) | intracellular | 4.2.3.12 | GYY_RS06915 [GYY_07085] or MetaCyc_GH1C_1408_MONOMER | -
7,8-dihydroneopterin 3'-triphosphate acetaldehyde-lyase (6-carboxy-5,6,7,8-tetrahydropterin and triphosphate-forming) | H(+) + H2O + 7,8-dihydroneopterin 3'-triphosphate(4-) ⇌ 2 H(+) + 6-carboxy-5,6,7,8-tetrahydropterin + triphosphate(4-) + acetaldehyde | intracellular | 4.1.2.50 | GYY_RS06915 [GYY_07085] | -

Genes: GYY_RS06915, MetaCyc_GH1C_1408_MONOMER, moaA, moaC, GYY_RS06840, GYY_RS07470, queC, MetaCyc_GH1C_147_MONOMER, MetaCyc_GH1C_1820_MONOMER